Biotin metabolism in an organism or community that the file does not name
Subsystem of 1496.2544.PATRIC.KEGGprot.bhi (csbl/cdifficile_diet_interactions), a genome-scale metabolic model of an organism or community that the file does not name. It holds 3 reactions and 4 genes.
The model file names no subsystems; reactions are grouped by the subsystem or pathway that their identifiers have in BiGG, VMH, KEGG or MetaCyc, so a group may be only a fragment of its pathway.
The model names genes by KEGG entries, such as sgl:SG1466. These are probably homologs, not this organism's own genes.

1. 7,8-Diaminononanoate:carbon-dioxide cyclo-ligase, EC 6.3.3.3
   7-8-Diaminononanoate + ATP + CO2 → Dethiobiotin + ADP + Phosphate + 3 H+  (cytosol)
   Genes: sgl:SG1466

2. Biotin:CoA ligase (AMP-forming), EC 6.2.1.11, 6.3.4.10, 6.3.4.11
   BIOT + ATP → Biotinyl-5-AMP + PPi  (cytosol)
   Genes: hwc:Hqrw_3305 or wci:WS105_0555 or cdc:CD196_3349

3. Biotinyl-5'-AMP:apo-[carboxylase] ligase (AMP-forming), EC 6.3.4.10, 6.3.4.11, 6.3.4.15
   Apo-[carboxylase] + Biotinyl-5-AMP ⇌ AMP + 2 H+ + Holo-[carboxylase]  (cytosol)
   Genes: hwc:Hqrw_3305 or wci:WS105_0555 or cdc:CD196_3349